A KEGG organism pathway
Organism: Erwinia pyrifoliae Ep1/96 (Prokaryotes > Bacteria > Enterobacteria > Erwinia)
The steps and any description are KEGG's general ones. This genome's genes are matched to them by orthology.

[Reaction sequence 1]
1) Phosphoenolpyruvate + D-Erythrose 4-phosphate => 2-Dehydro-3-deoxy-D-arabino-heptonate 7-phosphate. Phosphoenolpyruvate + D-Erythrose 4-phosphate + H2O <=> 2-Dehydro-3-deoxy-D-arabino-heptonate 7-phosphate + Orthophosphate (R01826, EC 2.5.1.54). Catalysed by 3-deoxy-7-phosphoheptulonate synthase: aroG (EpC_24200), aroF (EpC_27750).
2) 2-Dehydro-3-deoxy-D-arabino-heptonate 7-phosphate => 3-Dehydroquinate. 2-Dehydro-3-deoxy-D-arabino-heptonate 7-phosphate <=> 3-Dehydroquinate + Orthophosphate (R03083, EC 4.2.3.4). Catalysed by 3-dehydroquinate synthase: aroB (EpC_34140).
3) 3-Dehydroquinate <=> 3-Dehydroshikimate. 3-Dehydroquinate <=> 3-Dehydroshikimate + H2O (R03084, EC 4.2.1.10). Catalysed by 3-dehydroquinate dehydratase II: aroQ (EpC_02840).
4) 3-Dehydroshikimate <=> Shikimate. Shikimate + NADP+ <=> 3-Dehydroshikimate + NADPH + H+ (R02413, EC 1.1.1.25). Catalysed by shikimate dehydrogenase: aroE (EpC_33360).
5) Shikimate => Shikimate 3-phosphate. ATP + Shikimate <=> ADP + Shikimate 3-phosphate (R02412, EC 2.7.1.71). Catalysed by shikimate kinase: aroL (EpC_26800), aroK (EpC_34150).
6) Shikimate 3-phosphate <=> 5-O-(1-Carboxyvinyl)-3-phosphoshikimate. Phosphoenolpyruvate + Shikimate 3-phosphate <=> Orthophosphate + 5-O-(1-Carboxyvinyl)-3-phosphoshikimate (R03460, EC 2.5.1.19). Catalysed by 3-phosphoshikimate 1-carboxyvinyltransferase: aroA (EpC_22740).
7) 5-O-(1-Carboxyvinyl)-3-phosphoshikimate => Chorismate. 5-O-(1-Carboxyvinyl)-3-phosphoshikimate <=> Chorismate + Orthophosphate (R01714, EC 4.2.3.5). Catalysed by chorismate synthase: aroC (EpC_12050).

[Reaction sequence 2]
1) Chorismate => Anthranilate. Chorismate + Ammonia <=> Anthranilate + Pyruvate + H2O (R00985, EC 4.1.3.27). Catalysed by anthranilate synthase component I: trpE (EpC_16740); anthranilate synthase component II: trpG (EpC_16730). Alternatively: Chorismate + L-Glutamine <=> Anthranilate + Pyruvate + L-Glutamate (R00986, EC 4.1.3.27). Catalysed by anthranilate synthase component I: trpE; anthranilate synthase component II: trpG.
2) Anthranilate <=> N-(5-Phospho-D-ribosyl)anthranilate. N-(5-Phospho-D-ribosyl)anthranilate + Diphosphate <=> Anthranilate + 5-Phospho-alpha-D-ribose 1-diphosphate (R01073, EC 2.4.2.18). Catalysed by anthranilate phosphoribosyltransferase: trpD (EpC_16720).
3) N-(5-Phospho-D-ribosyl)anthranilate <=> 1-(2-Carboxyphenylamino)-1-deoxy-D-ribulose 5-phosphate (R03509, EC 5.3.1.24). Catalysed by indole-3-glycerol phosphate synthase / phosphoribosylanthranilate isomerase: trpC (EpC_16710).
4) 1-(2-Carboxyphenylamino)-1-deoxy-D-ribulose 5-phosphate <=> Indoleglycerol phosphate. 1-(2-Carboxyphenylamino)-1-deoxy-D-ribulose 5-phosphate <=> Indoleglycerol phosphate + CO2 + H2O (R03508, EC 4.1.1.48). Catalysed by indole-3-glycerol phosphate synthase / phosphoribosylanthranilate isomerase: trpC.
5) Indoleglycerol phosphate <=> L-Tryptophan. L-Serine + Indoleglycerol phosphate <=> L-Tryptophan + D-Glyceraldehyde 3-phosphate + H2O (R02722, EC 4.2.1.20). Catalysed by tryptophan synthase alpha chain: trpA (EpC_16690); tryptophan synthase beta chain: trpB (EpC_16700).

[Reaction sequence 3]
1) Chorismate <=> Prephenate (R01715, EC 5.4.99.5). Catalysed by chorismate mutase: EpC_13650; chorismate mutase / prephenate dehydratase: pheA (EpC_27720); chorismate mutase / prephenate dehydrogenase: tyrA (EpC_27740).
2) Prephenate => Phenylpyruvate. Prephenate <=> Phenylpyruvate + H2O + CO2 (R01373, EC 4.2.1.51, 4.2.1.91). Catalysed by cyclohexadienyl dehydratase: EpC_04440; chorismate mutase / prephenate dehydratase: pheA.
3) Phenylpyruvate <=> L-Phenylalanine. L-Phenylalanine + 2-Oxoglutarate <=> Phenylpyruvate + L-Glutamate (R00694, EC 2.6.1.1, 2.6.1.57, 2.6.1.9). Catalysed by aspartate aminotransferase: aspC (EpC_22570); histidinol-phosphate aminotransferase: hisC (EpC_14180); aromatic-amino-acid transaminase: tyrB (EpC_33110).

[Reaction sequence 4]
1) Chorismate <=> Prephenate. Reaction R01715 (EpC_13650, pheA, tyrA), as in step 1 of reaction sequence 3.
2) Prephenate <=> 3-(4-Hydroxyphenyl)pyruvate. Prephenate + NAD+ <=> 3-(4-Hydroxyphenyl)pyruvate + CO2 + NADH + H+ (R01728, EC 1.3.1.12). Catalysed by chorismate mutase / prephenate dehydrogenase: tyrA.
3) 3-(4-Hydroxyphenyl)pyruvate <=> L-Tyrosine. L-Tyrosine + 2-Oxoglutarate <=> 3-(4-Hydroxyphenyl)pyruvate + L-Glutamate (R00734, EC 2.6.1.1, 2.6.1.57, 2.6.1.9). Catalysed by aspartate aminotransferase: aspC; histidinol-phosphate aminotransferase: hisC; aromatic-amino-acid transaminase: tyrB.

[Further reactions]
Prephenate => L-Arogenate. Oxaloacetate + L-Arogenate <=> L-Aspartate + Prephenate (R01731, EC 2.6.1.57). Catalysed by aromatic-amino-acid transaminase: tyrB.
L-Arogenate => L-Phenylalanine. L-Arogenate <=> L-Phenylalanine + H2O + CO2 (R00691, EC 4.2.1.51, 4.2.1.91). Catalysed by cyclohexadienyl dehydratase: EpC_04440; chorismate mutase / prephenate dehydratase: pheA.
Shikimate <=> 3-Dehydroshikimate. Shikimate + PQQ <=> 3-Dehydroshikimate + PQQH2 (R02415, EC 1.1.5.8). Catalysed by quinate dehydrogenase (quinone): quiA (EpC_10520).
Indoleglycerol phosphate <=> Indole. Indoleglycerol phosphate <=> Indole + D-Glyceraldehyde 3-phosphate (R02340, EC 4.2.1.20). Catalysed by tryptophan synthase alpha chain: trpA; tryptophan synthase beta chain: trpB.
Indole => L-Tryptophan. L-Serine + Indole <=> L-Tryptophan + H2O (R00674, EC 4.2.1.20). Catalysed by tryptophan synthase alpha chain: trpA; tryptophan synthase beta chain: trpB.
Quinate <=> 3-Dehydroquinate. Quinate + PQQ <=> PQQH2 + 3-Dehydroquinate (R01873, EC 1.1.5.8). Catalysed by quinate dehydrogenase (quinone): quiA.

The pathway described above: Phenylalanine, tyrosine and tryptophan biosynthesis - Erwinia pyrifoliae Ep1/96
KEGG pathway epy00400
Class: Metabolism > Amino acid metabolism

[Modules complete in this genome]
Shikimate pathway, phosphoenolpyruvate + erythrose-4P => chorismate (M00022)
Tryptophan biosynthesis, chorismate => tryptophan (M00023)
Phenylalanine biosynthesis, chorismate => phenylpyruvate => phenylalanine (M00024)
Tyrosine biosynthesis, chorismate => HPP => tyrosine (M00025)
